AGORA2 Escherichia coli O104 H4 str 11 02033 1: Geraniol degradation
Organism: Escherichia coli O104 H4 str 11 02033 1
4 reactions and 9 genes.

1. geranyl-diphosphate diphosphate-lyase [(3R)-linalool-forming] (GDPDPL)
   Geranyl diphosphate + H2O ⇌ (3R)-Linalool + Diphosphate  (cytosol)
   Genes: WP_001386685.1 or BAE60_RS21675

2. geranial:NAD+ oxidoreductase (GRNLOR)
   H2O + NAD+ + trans-Citral ⇌ Geranic acid + 2 H+ + NADH  (cytosol)
   Genes: BAE60_RS10015 or WP_001289162.1 or WP_000799956.1

3. 3-hydroxy-5-methylhex-4-enoyl-CoA:NAD+ oxidoreductase (HMHOR)
   3-Hydroxy-5-methylhex-4-enoyl-CoA + NAD+ ⇌ 5-Methyl-3-oxo-4-hexenoyl-CoA + H+ + NADH  (cytosol)
   Genes: BAE60_RS01710 or BAE60_RS12695

4. 3-hydroxy-3-(4-methylpent-3-en-1-yl)glutaryl-CoA acetate-lyase (HMPGCOAAL)
   3-Hydroxy-3-(4-methylpent-3-en-1-yl)glutaryl-CoA ⇌ 7-Methyl-3-oxo-6-octenoyl-CoA + Acetate  (cytosol)
   Genes: BAE60_RS09000 or WP_000224714.1